One subsystem of myb71_corrected (jotech/gapseq), a genome-scale metabolic model of an organism or community that the file does not name: 7 reactions and 6 genes.
The model file names no subsystems; reactions are grouped by the subsystem or pathway that their identifiers have in BiGG, VMH, KEGG or MetaCyc, so a group may be only a fragment of its pathway.

- ATP + L-Lysine + UDP-N-acetylmuramoyl-L-alanyl-D-glutamate → ADP + Phosphate + H+ + UDP-N-acetylmuramoyl-L-alanyl-D-glutamyl-L-lysine in the cytosol_0. UDP N acetylmuramoyl L alanyl D glutamate L lysine gamma ligase ADP forming (EC 6.3.2.7), encoded by fig|6666666.289771.peg.2390.
- H2O + Bactoprenyl diphosphate → Phosphate + 2 H+ + Undecaprenylphosphate in the cytosol_0. Undecaprenyl-diphosphate phosphohydrolase (EC 3.6.1.27), encoded by fig|6666666.289771.peg.2197.
- Undecaprenylphosphate + UDPMurAc(oyl-L-Ala-D-gamma-Glu-L-Lys-D-Ala-D-Ala) ⇌ UMP + MurAc(oyl-L-Ala-D-gamma-Glu-L-Lys-D-Ala-D-Ala)-diphospho- undecaprenol in the cytosol_0. UDPMurAcoyl L Ala D gamma Glu L Lys D Ala D Ala undecaprenyl phosphate phospho N acetylmuramoyl pentapeptide transferase (EC 2.7.8.13), encoded by fig|6666666.289771.peg.1847.
- Undecaprenylphosphate + UDP-N-acetylmuramoyl-L-alanyl-D-glutamyl-6-carboxy-L-lysyl-D-alanyl- D-alanine ⇌ UMP + Undecaprenyl-diphospho-N-acetylmuramoyl-L-alanyl-D-glutamyl-meso-2-6-diaminopimeloyl-D-alanyl-D-alanine in the cytosol_0. UDP N acetylmuramoyl L alanyl gamma D glutamyl meso 2 6 diaminopimeloyl D alanyl D alanine undecaprenyl phosphate phospho N acetylmuramoyl pentapeptide transferase (EC 2.7.8.13), encoded by fig|6666666.289771.peg.1847.
- UDP-N-acetylglucosamine + Undecaprenyl-diphospho-N-acetylmuramoyl-L-alanyl-D-glutamyl-meso-2-6-diaminopimeloyl-D-alanyl-D-alanine ⇌ UDP + Undecaprenyl-diphospho-N-acetylmuramoyl--N-acetylglucosamine-L-ala-D-glu-meso-2-6-diaminopimeloyl-D-ala-D-ala in the cytosol_0. UDP N acetyl D glucosamine undecaprenyl diphospho N acetylmuramoyl L alanyl gamma D glutamyl meso 2 6 diaminopimeloyl D alanyl D alanine 4 beta N acetylglucosaminlytransferase (EC 2.4.1.227), encoded by fig|6666666.289771.peg.1844.
- UDP-N-acetylglucosamine + MurAc(oyl-L-Ala-D-gamma-Glu-L-Lys-D-Ala-D-Ala)-diphospho- undecaprenol ⇌ UDP + Undecaprenyl-diphospho-N-acetylmuramoyl-(N-acetylglucosamine)-L-alanyl-gamma-D-glutamyl-L-lysyl-D-alanyl-D-alanine in the cytosol_0. UDP N acetyl D glucosamine N acetyl alpha D muramyloyl L Ala gamma D Glu L Lys D Ala D Ala diphosphoundecaprenol 4 beta N acetylglucosaminlytransferase (EC 2.4.1.227), encoded by fig|6666666.289771.peg.1844.
- ATP + NH3 + Undecaprenyl-diphospho-N-acetylmuramoyl-(N-acetylglucosamine)-L-alanyl-gamma-D-glutamyl-L-lysyl-D-alanyl-D-alanine → ADP + Phosphate + H+ + Undecaprenyl-diphospho-N-acetylmuramoyl-(N-acetylglucosamine)-L-alanyl-D-isoglutaminyl-L-lysyl-D-alanyl-D-alanine in the cytosol_0. Undecaprenyl diphospho N acetylmuramoyl N acetylglucosamine L alanyl gamma D glutamyl L lysyl D alanyl D alanine ammonia ligase ADP forming (EC 6.3.5.-), encoded by (fig|6666666.289771.peg.5456) or (fig|6666666.289771.peg.1513).

Genes: fig|6666666.289771.peg.1844, fig|6666666.289771.peg.1847, fig|6666666.289771.peg.2390, fig|6666666.289771.peg.5456, fig|6666666.289771.peg.1513, fig|6666666.289771.peg.2197

Subsystem: Peptidoglycan biosynthesis